A KEGG organism pathway
Organism: Brucella sp. BO3 (Prokaryotes > Bacteria > Alphaproteobacteria > Brucella)
Genes are placed on KEGG's reference pathway by orthology. The organism may not use every step.
Only part of this genome's gene assignments is listed here.

Reactions
  Palmitoyl-CoA => Hexadecanoic acid. Palmitoyl-CoA + H2O <=> CoA + Hexadecanoic acid (R01274, EC 3.1.2.20). Catalysed by acyl-CoA thioesterase II: tesB (GRI33_09320).

The pathway described above: Biosynthesis of unsaturated fatty acids - Brucella sp. BO3
KEGG pathway brub01040
Class: Metabolism > Lipid metabolism
